One subsystem of Lactobacillus reuteri strain LR0 (Tjmoutinho/Lactobacillus), a genome-scale metabolic model of Limosilactobacillus reuteri: 13 reactions and 8 genes.
The model file names no subsystems; reactions are grouped by the subsystem or pathway that their identifiers have in BiGG, VMH, KEGG or MetaCyc, so a group may be only a fragment of its pathway.

1. UTP:D-Tagatose 6-phosphate 1-phosphotransferase, EC 2.7.1.11
   UTP + D-Tagatose 6-phosphate <-> UDP + H+ + D-Tagatose 1,6-biphosphate  (cytosol)
   Genes: 1598_._311_._peg_._839 or 1598_._311_._peg_._864

2. CTP:D-Tagatose 6-phosphate 1-phosphotransferase, EC 2.7.1.11
   CTP + D-Tagatose 6-phosphate <-> H+ + CDP + D-Tagatose 1,6-biphosphate  (cytosol)
   Genes: 1598_._311_._peg_._839 or 1598_._311_._peg_._864

3. ATP:D-tagatose-6-phosphate 1-phosphotransferase, EC 2.7.1.11, 2.7.1.144, 2.7.1.56
   ATP + D-Tagatose 6-phosphate <-> ADP + H+ + D-Tagatose 1,6-biphosphate  (cytosol)
   Genes: (1598_._311_._peg_._839 or 1598_._311_._peg_._864) or 1598_._311_._peg_._1258

4. ITP:D-Tagatose 6-phosphate 1-phosphotransferase, EC 2.7.1.11
   ITP + D-Tagatose 6-phosphate <-> H+ + IDP + D-Tagatose 1,6-biphosphate  (cytosol)
   Genes: 1598_._311_._peg_._839 or 1598_._311_._peg_._864

5. UDPglucose 4-epimerase, EC 5.1.3.2
   UDP-glucose <-> UDP-galactose  (cytosol)
   Genes: 1598_._311_._peg_._1717

6. UTP:alpha-D-galactose-1-phosphate uridylyltransferase, EC 2.7.7.10
   UTP + D-Galactose 1-phosphate <-> PPi + UDP-galactose  (cytosol)
   Genes: 1598_._311_._peg_._1257

7. a-galactosidase (stachyose), EC 3.2.1.22
   H2O + Stachyose -> Galactose + Melitose  (cytosol)
   Genes: 1598_._311_._peg_._1856

8. melibiose galactohydrolase, EC 3.2.1.22
   H2O + Melibiose <-> D-Glucose + Galactose  (cytosol)
   Genes: 1598_._311_._peg_._1856

9. ATP:D-galactose 1-phosphotransferase, EC 2.7.1.6
   ATP + Galactose <-> ADP + H+ + D-Galactose 1-phosphate  (cytosol)
   Genes: 1598_._311_._peg_._1258

10. Raffinose galactohydrolase, EC 3.2.1.22
   H2O + Melitose -> Sucrose + Galactose  (cytosol)
   Genes: 1598_._311_._peg_._1856

11. sucrose glucohydrolase, EC 3.2.1.10, 3.2.1.20, 3.2.1.48
   H2O + Sucrose -> D-Glucose + D-Fructose  (cytosol)
   Genes: 1598_._311_._peg_._1467

12. 2-dehydro-3-deoxy-D-galactonate-6-phosphate D-glyceraldehyde-3-phosphate-lyase (pyruvate-forming), EC 4.1.2.21, 4.1.2.55
   2-Dehydro-3-deoxy-D-galactonate 6-phosphate <-> Pyruvate + Glyceraldehyde3-phosphate  (cytosol)
   Genes: 1598_._311_._peg_._1324

13. rxn03838, EC 3.2.1.22
   H2O + Manninotriose -> Galactose + Melibiose  (cytosol)
   Genes: 1598_._311_._peg_._1856

Subsystem: Galactose metabolism